One subsystem of filtered-Reactions.tbl (DriesClose/Validation-PaRMMoSaHN), a genome-scale metabolic model of an organism or community that the file does not name: 3 reactions and 4 genes.

1. (S)-3-Hydroxybutanoyl-CoA:NADP+ oxidoreductase, EC 1.1.1.157
   H+ + NADPH + Acetoacetyl-CoA → NADP + (S)-3-Hydroxybutyryl-CoA  (cytosol)
   Genes: EGBHEG_23535

2. (S)-3-Hydroxybutanoyl-CoA:NADP+ oxidoreductase, EC 1.1.1.157
   2 H+ + NADPH + Acetoacetyl-CoA → NADP + 3-Hydroxybutanoyl-CoA  (cytosol)
   Genes: EGBHEG_12445 or EGBHEG_18890 or EGBHEG_23375 or EGBHEG_23535

3. (S)-3-hydroxyacyl-CoA:NAD+ oxidoreductase, EC 1.1.1.35
   H+ + NADH + 3-Oxoadipyl-CoA → NAD + (3S)-3-Hydroxyadipyl-CoA  (cytosol)
   Genes: EGBHEG_23535

Genes: EGBHEG_23535, EGBHEG_12445, EGBHEG_18890, EGBHEG_23375

Subsystem: PYR-TO-BUT-NADPH